EMBL GEMs Brochothrix thermosphacta DSM 20171 FSL F6 1036: Glutamate metabolism
Organism: Brochothrix thermosphacta DSM 20171 FSL F6 1036
3 reactions and 3 genes.
The model file names no subsystems; reactions are grouped by the subsystem or pathway that their identifiers have in BiGG, VMH, KEGG or MetaCyc, so a group may be only a fragment of its pathway.

- ATP + L-Glutamate + Ammonium => ADP + L-Glutamine + H+ + Phosphate in the cytosol. Glutamine synthetase (EC 6.3.1.2), encoded by WP_029090977.1.
- L-Glutamine + H2O => L-Glutamate + Ammonium in the cytosol. Glutaminase (EC 6.3.5.5), encoded by glsA.
- L-Glutamate + H2O + NADP+ <=> 2-Oxoglutarate + H+ + NADPH + Ammonium in the cytosol. Glutamate dehydrogenase (NADP) (EC 1.4.1.4), encoded by WP_051457474.1.